# Streptomycin biosynthesis - Salmonella enterica subsp. enterica serovar Cubana
KEGG pathway seec00521
Organism: Salmonella enterica subsp. enterica serovar Cubana (Prokaryotes > Bacteria > Enterobacteria > Salmonella)
Projected from a reference pathway through KEGG orthologs, so not all of it need apply to this organism.
Class: Metabolism > Biosynthesis of other secondary metabolites

Streptomycin is an aminocyclitol-aminoglycoside antibiotic produced by Streptomyces griseus. Streptomycin consists of aminocyclitol (streptidine), 6-deoxyhexose (streptose), and N-methyl-L-glucosamine moieties, which are formed by independent biosynthetic pathways. All of the moieties are derived from D-glucose. The streptidine moiety is synthesized via myo-inositol, which is then oxidized at C-1 and transaminated to give scyllo-inosamine. After phosphorylation, the compound is transamidinated by arginine. The same procedure is repeated at the C-3 position. The streptose moiety is made from D-glucose via a dTDP-glucose pathway. The exact biosynthetic route for the N-methyl-L-glucosamine moiety is unknown, though the biosynthetic gene cluster have been proposed.

## dTDP-L-Rha biosynthesis, Glc-1P => dTDP-L-Rha (module M00793, partly present)
1) D-Glucose 1-phosphate => dTDP-glucose. dTTP + D-Glucose 1-phosphate <=> Diphosphate + dTDP-glucose (R02328, EC 2.7.7.24). Catalysed by glucose-1-phosphate thymidylyltransferase: CFSAN002050_02500.
2) dTDP-glucose => dTDP-4-oxo-6-deoxy-D-glucose. dTDP-glucose <=> dTDP-4-oxo-6-deoxy-D-glucose + H2O (R06513, EC 4.2.1.46). Catalysed by dTDP-glucose 4,6-dehydratase: CFSAN002050_02495.
3) dTDP-4-oxo-6-deoxy-D-glucose => dTDP-4-dehydro-beta-L-rhamnose. Reaction R06514. No gene is listed for this step.
4) dTDP-4-dehydro-beta-L-rhamnose => dTDP-L-rhamnose. Reaction R02777. No gene is listed for this step.

## Further reactions
  D-Glucose 1-phosphate <=> D-Glucose 6-phosphate (R08639, EC 5.4.2.2). Catalysed by phosphoglucomutase: CFSAN002050_10105.
  1D-myo-Inositol 3-phosphate => myo-Inositol. 1D-myo-Inositol 3-phosphate + H2O <=> myo-Inositol + Orthophosphate (R01187, EC 3.1.3.25). Catalysed by myo-inositol-1(or 4)-monophosphatase: CFSAN002050_19680.
  myo-Inositol => 2,4,6/3,5-Pentahydroxycyclohexanone. myo-Inositol + NAD+ <=> 2,4,6/3,5-Pentahydroxycyclohexanone + NADH + H+ (R01183, EC 1.1.1.18). Catalysed by myo-inositol 2-dehydrogenase / D-chiro-inositol 1-dehydrogenase: CFSAN002050_05535, CFSAN002050_05570.
  D-Glucose => D-Glucose 6-phosphate. ATP + D-Glucose <=> ADP + D-Glucose 6-phosphate (R00299, EC 2.7.1.2). Catalysed by glucokinase: glk (CFSAN002050_18955).
